Galactose metabolism - Pseudoalteromonas sp. CF6-2
KEGG pathway pscf00052
Organism: Pseudoalteromonas sp. CF6-2 (Prokaryotes > Bacteria > other Gammaproteobacteria > Pseudoalteromonas)
Derived from the reference map by orthology, which does not show that the pathway is active here.
Only part of this genome's gene assignments is listed here.
Class: Metabolism > Carbohydrate metabolism

Reactions
  UDP-alpha-D-galactose <=> UDP-glucose. UDP-glucose <=> UDP-alpha-D-galactose (R00291, EC 5.1.3.2). Catalysed by UDP-glucose 4-epimerase: galE (L3Q70_14615).
  D-Galactose <=> D-Tagatose (R13545, EC 5.3.1.4). Catalysed by L-arabinose isomerase: araA (L3Q70_16390).
  alpha-D-Glucose <=> alpha-D-Glucose 6-phosphate. ATP + alpha-D-Glucose <=> ADP + alpha-D-Glucose 6-phosphate (R01786, EC 2.7.1.2). Catalysed by glucokinase: glk (L3Q70_07515).
  D-Glucose 1-phosphate <=> UDP-glucose. UTP + D-Glucose 1-phosphate <=> Diphosphate + UDP-glucose (R00289, EC 2.7.7.9). Catalysed by UTP--glucose-1-phosphate uridylyltransferase: galU (L3Q70_01810), galU (L3Q70_12055).
  D-Glucose 1-phosphate <=> alpha-D-Glucose 6-phosphate (R00959, EC 5.4.2.2). Catalysed by phosphoglucomutase: pgm (L3Q70_08700).
  N-Acetyl-D-galactosamine 6-phosphate => D-Galactosamine 6-phosphate. N-Acetyl-D-galactosamine 6-phosphate + H2O <=> D-Galactosamine 6-phosphate + Acetate (R05168, EC 3.5.1.-). Catalysed by N-acetylgalactosamine-6-phosphate deacetylase: nagA (L3Q70_14170).
